Pentose phosphate pathway in Lacticaseibacillus rhamnosus
Subsystem of Lactobacillus rhamnosus strain BFE5264 (Tjmoutinho/Lactobacillus), a genome-scale metabolic model of Lacticaseibacillus rhamnosus. It holds 18 reactions and 24 genes.
The model file names no subsystems; reactions are grouped by the subsystem or pathway that their identifiers have in BiGG, VMH, KEGG or MetaCyc, so a group may be only a fragment of its pathway.

- NAD + beta-D-Glucose <-> NADH + H+ + Gluconolactone in the cytosol. beta-D-Glucose:NAD+ 1-oxoreductase (EC 1.1.1.118, 1.1.1.47), encoded by 47715_._247_._peg_._1362 or 47715_._247_._peg_._1362.
- NADP + beta-D-Glucose <-> NADPH + H+ + Gluconolactone in the cytosol. beta-D-Glucose:NADP+ 1-oxoreductase (EC 1.1.1.119, 1.1.1.47), encoded by 47715_._247_._peg_._1362 or 47715_._247_._peg_._1362.
- ATP + D-Ribose <-> ADP + H+ + ribose-5-phosphate in the cytosol. ATP:D-ribose 5-phosphotransferase (EC 2.7.1.15), encoded by 47715_._247_._peg_._2619.
- ATP + ribose-5-phosphate <-> AMP + H+ + PRPP in the cytosol. ATP:D-ribose-5-phosphate diphosphotransferase (EC 2.7.6.1), encoded by 47715_._247_._peg_._1857 or 47715_._247_._peg_._2194.
- Ribose 1-phosphate <-> ribose-5-phosphate in the cytosol. D-Ribose 1,5-phosphomutase (EC 5.4.2.2, 5.4.2.7), encoded by 47715_._247_._peg_._2564 or (47715_._247_._peg_._129 or 47715_._247_._peg_._1942).
- ATP + 2-keto-3-deoxygluconate <-> ADP + H+ + 2-Keto-3-deoxy-6-phosphogluconate in the cytosol. ATP:2-dehydro-3-deoxy-D-gluconate 6-phosphotransferase (EC 2.7.1.178, 2.7.1.45), encoded by 47715_._247_._peg_._2615 or 47715_._247_._peg_._2894.
- 2-Keto-3-deoxy-6-phosphogluconate <-> Pyruvate + Glyceraldehyde3-phosphate in the cytosol. 2-dehydro-3-deoxy-D-gluconate-6-phosphate D-glyceraldehyde-3-phosphate-lyase (EC 4.1.2.-, 4.1.2.14), encoded by (47715_._247_._peg_._2282 or 47715_._247_._peg_._2289) and 47715_._247_._peg_._2282.
- Glyceraldehyde3-phosphate + Sedoheptulose7-phosphate <-> D-fructose-6-phosphate + D-Erythrose4-phosphate in the cytosol. sedoheptulose-7-phosphate:D-glyceraldehyde-3-phosphate glyceronetransferase (EC 2.2.1.2), encoded by 47715_._247_._peg_._1995.
- deoxyribose-5-phosphate <-> Acetaldehyde + Glyceraldehyde3-phosphate in the cytosol. 2-deoxy-D-ribose-5-phosphate acetaldehyde-lyase (D-glyceraldehyde-3-phosphate-forming) (EC 4.1.2.4), encoded by 47715_._247_._peg_._2241 or 47715_._247_._peg_._2563.
- ATP + Glycerate <-> ADP + H+ + 2-Phospho-D-glycerate in the cytosol. ATP:(R)-glycerate 2-phosphotransferase (EC 2.7.1.-, 2.7.1.165, 2.7.1.31), encoded by 47715_._247_._peg_._2805.
- deoxyribose-1-phosphate <-> deoxyribose-5-phosphate in the cytosol. 2-Deoxy-D-ribose 1-phosphate 1,5-phosphomutase (EC 5.4.2.7), encoded by 47715_._247_._peg_._2564.
- ADP + H+ + deoxyribose-5-phosphate <-> ATP + Thyminose in the cytosol. Deoxyribokinase (EC 2.7.1.15), encoded by 47715_._247_._peg_._2619.
- ATP + GLCN <-> ADP + H+ + 6-Phospho-D-gluconate in the cytosol. ATP:D-Gluconate 6-phosphotransferase (EC 2.7.1.12), encoded by 47715_._247_._peg_._2524 or 47715_._247_._peg_._2524.
- NADP + 6-Phospho-D-gluconate -> NADPH + CO2 + D-Ribulose5-phosphate in the cytosol. 6-Phospho-D-gluconate:NADP+ 2-oxidoreductase (decarboxylating) (EC 1.1.1.351, 1.1.1.44), encoded by 47715_._247_._peg_._2523 or 47715_._247_._peg_._879.
- D-Ribulose5-phosphate <-> D-Xylulose5-phosphate in the cytosol. D-Ribulose-5-phosphate 3-epimerase (EC 5.1.3.1), encoded by 47715_._247_._peg_._819 or (47715_._247_._peg_._1165 or 47715_._247_._peg_._1207).
- Phosphate + D-Xylulose5-phosphate -> H2O + Glyceraldehyde3-phosphate + Acetylphosphate in the cytosol. D-Xylulose 5-phosphate D-glyceraldehyde-3-phosphate-lyase (adding phosphate; acetyl-phosphate-forming) (EC 4.1.2.22, 4.1.2.9), encoded by 47715_._247_._peg_._2452.
- NADP + beta-D-Glucose 6-phosphate <-> NADPH + H+ + 6-phospho-D-glucono-1-5-lactone in the cytosol. beta-D-Glucose-6-phosphate:NADP+ 1-oxoreductase (EC 1.1.1.49), encoded by 47715_._247_._peg_._2972.
- H2O + 6-phospho-D-glucono-1-5-lactone -> H+ + 6-Phospho-D-gluconate in the cytosol. 6-Phospho-D-glucono-1,5-lactone lactonohydrolase (EC 3.1.1.31), encoded by 47715_._247_._peg_._55.